Pathway: Sulfur relay system - Microbacterium sp. J1-1
KEGG pathway micj04122
Organism: Microbacterium sp. J1-1 (Prokaryotes > Bacteria > Actinomycetota > Microbacterium)
The steps and any description are KEGG's general ones. This genome's genes are matched to them by orthology.
Only part of this genome's gene assignments is listed here.
Class: Genetic Information Processing > Folding, sorting and degradation

[Genes]
  moaC (LRQ07_01640): cyclic pyranopterin monophosphate synthase [K03637; EC 4.6.1.17]
  moaA (LRQ07_01675): GTP 3',8-cyclase [K03639; EC 4.1.99.22]
